One subsystem of AGORA2 Mycobacterium avium subsp paratuberculosis S5, a genome-scale metabolic model of Mycobacterium avium subsp paratuberculosis S5, version 2.01: 22 reactions and 37 genes.
Reactions are grouped by the subsystem they have in other AGORA2 strains.

1. 5-dehydro-D-gluconate reductase, EC 1.1.1.69
   5-Dehydro-D-gluconate + proton + Nicotinamide adenine dinucleotide phosphate - reduced ⇌ D-gluconate + Nicotinamide adenine dinucleotide phosphate  (cytoplasm)
   Genes: D522_RS16545

2. D-Glucono-1,5-lactone lactonohydrolase, EC 3.1.1.17
   Gluconolactone + Water ⇌ D-gluconate + proton  (cytoplasm)
   Genes: D522_RS18960 or WP_003879076.1

3. gluconokinase, EC 2.7.1.12
   ATP + D-gluconate → 6-Phospho-D-gluconate + ADP + proton  (cytoplasm)
   Genes: D522_RS10445 or D522_RS10445

4. Phosphogluconate Dehydrogenase, EC 1.1.1.351, 1.1.1.44
   6-Phospho-D-gluconate + Nicotinamide adenine dinucleotide phosphate → Carbon dioxide + Nicotinamide adenine dinucleotide phosphate - reduced + D-ribulose 5-phosphate(2-)  (cytoplasm)
   Genes: 1247747.5.2001_18.peg or 1247747.5.3025_18.peg

5. Ribulose 5-Phosphate 3-Epimerase, EC 5.1.3.1
   D-ribulose 5-phosphate(2-) ⇌ D-xylulose 5-phosphate(2-)  (cytoplasm)
   Genes: D522_RS07110 or WP_003872544.1 or D522_RS22115 or D522_RS06210 or WP_003872759.1 or WP_003879480.1

6. D-xylulose-5-phosphate:thiamin diphosphate glycolaldehydetransferase
   proton + Thiamine diphosphate + D-xylulose 5-phosphate(2-) ⇌ alpha,beta-Dihydroxyethyl-ThDP + Glyceraldehyde 3-phosphate  (cytoplasm)
   Genes: WP_003878607.1

7. 2-Deoxy-D-ribose-5-phosphate acetaldehyde-lyase, EC 4.1.2.4
   2-deoxy-D-ribose 5-phosphate(2-) ⇌ Acetaldehyde + Glyceraldehyde 3-phosphate  (cytoplasm)
   Genes: D522_RS20790

8. Transaldolase, EC 2.2.1.2
   Glyceraldehyde 3-phosphate + Sedoheptulose 7-phosphate ⇌ D-Erythrose 4-phosphate + D-Fructose 6-phosphate  (cytoplasm)
   Genes: 1247747.5.1562_41.peg

9. Sedoheptulose 1,7-bisphosphate D-glyceraldehyde-3-phosphate-lyase, EC 4.1.2.13
   Sedoheptulose 1,7-bisphosphate ⇌ Dihydroxyacetone phosphate + D-Erythrose 4-phosphate  (cytoplasm)
   Genes: D522_RS22545

10. Transketolase, EC 2.2.1.1
   D-Erythrose 4-phosphate + D-xylulose 5-phosphate(2-) ⇌ D-Fructose 6-phosphate + Glyceraldehyde 3-phosphate  (cytoplasm)
   Genes: 1247747.5.1563_42.peg

11. Transketolase, EC 2.2.1.1
   alpha-D-Ribose 5-phosphate + D-xylulose 5-phosphate(2-) ⇌ Glyceraldehyde 3-phosphate + Sedoheptulose 7-phosphate  (cytoplasm)
   Genes: 1247747.5.1563_42.peg

12. ATPSedoheptulose 7-phosphate 1-phosphotransferase, EC 2.7.1.11
   ATP + Sedoheptulose 7-phosphate → ADP + proton + Sedoheptulose 1,7-bisphosphate  (cytoplasm)
   Genes: D522_RS16120 or WP_003874997.1

13. D-Xylulose 5-phosphate D-glyceraldehyde-3-phosphate-lyase, EC 4.1.2.22
   hydrogenphosphate + D-xylulose 5-phosphate(2-) → Acetyl phosphate + Glyceraldehyde 3-phosphate + Water  (cytoplasm)
   Genes: D522_RS09405 or WP_003876539.1

14. Ribose-5-Phosphate Isomerase, EC 5.3.1.6
   alpha-D-Ribose 5-phosphate ⇌ D-ribulose 5-phosphate(2-)  (cytoplasm)
   Genes: 1247747.5.1195_40.peg

15. Deoxyribokinase, EC 2.7.1.15
   ATP + 2-deoxy-D-ribose → 2-deoxy-D-ribose 5-phosphate(2-) + ADP + proton  (cytoplasm)
   Genes: WP_003876998.1 or WP_003878145.1 or D522_RS13070 or WP_029245623.1 or WP_003872853.1 or D522_RS01685

16. beta-D-Glucose-6-phosphateNADP+ 1-oxoreductase, EC 1.1.1.49
   beta-D-glucose 6-phosphate + Nicotinamide adenine dinucleotide phosphate ⇌ 6-phospho-D-glucono-1,5-lactone + proton + Nicotinamide adenine dinucleotide phosphate - reduced  (cytoplasm)
   Genes: 1247747.5.1560_46.peg or 1247747.5.1561_46.peg or 1247747.5.3026_46.peg or 1247747.5.3027_46.peg

17. Glucose 6-Phosphate Dehydrogenase, EC 1.1.1.363, 1.1.1.49
   D-Glucose 6-phosphate + Nicotinamide adenine dinucleotide phosphate ⇌ 6-phospho-D-glucono-1,5-lactone + proton + Nicotinamide adenine dinucleotide phosphate - reduced  (cytoplasm)
   Genes: 1247747.5.1560_46.peg or 1247747.5.1561_46.peg or 1247747.5.3026_46.peg or 1247747.5.3027_46.peg

18. 6-Phosphogluconolactonase, EC 3.1.1.31
   6-phospho-D-glucono-1,5-lactone + Water → 6-Phospho-D-gluconate + proton  (cytoplasm)
   Genes: 1247747.5.1558_31.peg

19. ATP:Sedoheptulose 1-Phosphotransferase, EC 2.7.1.3
   Sedoheptulose + ATP ⇌ Sedoheptulose 1-phosphate + ADP + proton  (cytoplasm)
   Genes: D522_RS14250

20. Phosphopentomutase, EC 5.4.2.-, 5.4.2.2, 5.4.2.7
   alpha-D-Ribose 1-phosphate ⇌ alpha-D-Ribose 5-phosphate  (cytoplasm)
   Genes: D522_RS18510

21. Phosphoribosylpyrophosphate Synthetase, EC 2.7.6.1
   ATP + alpha-D-Ribose 5-phosphate ⇌ AMP + proton + 5-Phospho-alpha-D-ribose 1-diphosphate  (cytoplasm)
   Genes: WP_003877535.1 or D522_RS06305

22. Ribokinase, EC 2.7.1.15
   ATP + D-ribose → ADP + proton + alpha-D-Ribose 5-phosphate  (cytoplasm)
   Genes: WP_029245623.1 or WP_003872853.1 or D522_RS01685 or D522_RS13070 or WP_003878145.1 or WP_003876998.1

Subsystem: Pentose phosphate pathway